Glutathione metabolism in an organism or community that the file does not name
Subsystem of Cucumber (AsaLap/PlantGEMs), a genome-scale metabolic model of an organism or community that the file does not name. It holds 11 reactions and 15 genes.

1. isocitrate dehydrogenase [NADP+], putative mitochondrial, EC 1.1.1.42
   Isocitrate + NADP+ <-> NADPH + 2-Oxoglutarate_m + CO2_m + H+_m  (mitochondrion)
   Genes: CsGy5G013590.1 or CsGy5G017960.1 or CsGy5G017960.1 or CsGy5G013590.1

2. glucose-6-phosphate 1-dehydrogenase, putative / G6PD, putative, EC 1.1.1.49
   beta-D-Glucose 6-phosphate + NADP+ -> D-Glucono-1,5-lactone 6-phosphate + NADPH + H+_c  (cytosol)
   Genes: CsGy2G005070.1 or CsGy4G019390.1 or CsGy4G019390.1

3. glutathione reductase, putative, EC 1.8.1.7
   2 Glutathione + NADP+ <-> Oxidized glutathione + NADPH + H+_c  (cytosol)
   Genes: CsGy7G014320.1

4. glucose-6-phosphate 1-dehydrogenase, putative / G6PD, putative, EC 1.1.1.49
   beta-D-Glucose 6-phosphate + NADP+ -> D-Glucono-1,5-lactone 6-phosphate + NADPH + H+_p  (compartment p)
   Genes: CsGy2G005070.1 or CsGy4G019390.1 or CsGy4G019390.1

5. peptidase M1 family protein, EC 3.4.11.1, 3.4.11.23, 3.4.13.3
   R-S-Alanylglycine -> R-S-Alanine + Glycine_c  (cytosol)
   Genes: CsGy2G005310.1 or CsGy2G005290.1 or CsGy2G005310.1 or CsGy2G005290.1 or CsGy2G005310.1 or CsGy2G005290.1

6. glutathione synthetase (GSH2), EC 6.3.2.3
   gamma-L-Glutamyl-L-cysteine + ATP_c + Glycine_c -> ADP_c + Orthophosphate_c + Glutathione  (cytosol)
   Genes: CsGy1G026080.1

7. SPDS1 (SPERMIDINE SYNTHASE 1), EC 2.5.1.16
   S-Adenosylmethioninamine + Cadaverine -> Aminopropylcadaverine + 5'-Methylthioadenosine  (cytosol)
   Genes: CsGy5G022310.1 or CsGy5G000510.1 or CsGy3G024770.1 or CsGy1G001580.1 or CsGy5G022310.1 or CsGy5G000510.1 or CsGy3G024770.1 or CsGy1G001580.1

8. R1/RNR1 (RIBONUCLEOTIDE REDUCTASE 1); ribonucleoside-diphosphate reductase, EC 1.17.4.1
   Ribonucleoside diphosphate + Tryparedoxin -> 2'-Deoxyribonucleoside diphosphate + Tryparedoxin disulfide + H2O_c  (cytosol)
   Genes: CsGy6G026310.1 or CsGy3G024440.1

9. 5-oxoprolinase -related protein, EC 3.5.2.9
   5-Oxoproline + ATP_c + 2 H2O_c -> ADP_c + Orthophosphate_c + L-Glutamate_c  (cytosol)
   Genes: CsGy6G000040.1

10. peptidase M1 family protein, EC 3.4.11.1, 3.4.11.23, 3.4.13.3
   Cys-Gly + H2O_c -> L-Cysteine + Glycine_c  (cytosol)
   Genes: CsGy2G005310.1 or CsGy2G005290.1 or CsGy2G005310.1 or CsGy2G005290.1 or CsGy2G005310.1 or CsGy2G005290.1

11. R1/RNR1 (RIBONUCLEOTIDE REDUCTASE 1); ribonucleoside-diphosphate reductase, EC 1.17.4.1
   Trypanothione + Ribonucleoside diphosphate -> Trypanothione disulfide + 2'-Deoxyribonucleoside diphosphate + H2O_c  (cytosol)
   Genes: CsGy6G026310.1 or CsGy3G024440.1

Genes: CsGy7G014320.1, CsGy6G000040.1, CsGy5G013590.1, CsGy5G017960.1, CsGy1G026080.1, CsGy2G005310.1, CsGy2G005290.1, CsGy2G005070.1, CsGy4G019390.1, CsGy5G022310.1, CsGy5G000510.1, CsGy3G024770.1, CsGy1G001580.1, CsGy6G026310.1, CsGy3G024440.1